GCF_017165195.1 (allons42/eBiota): Glycolysis
Organism: an organism or community that the file does not name
3 reactions and 4 genes.
The model file names no subsystems; reactions are grouped by the subsystem or pathway that their identifiers have in BiGG, VMH, KEGG or MetaCyc, so a group may be only a fragment of its pathway.

1. Dehydrogluconokinase, EC 2.7.1.13
   ATP + 2 H+ + 2-Dehydro-D-gluconate -> ADP + 6-Phospho-2-dehydro-D-gluconate  (cytosol)
   Genes: WP_006404761.1

2. Phosphogluconate 2 dehydrogenase, EC 1.1.1.43
   NADPH + 6-Phospho-2-dehydro-D-gluconate <-> 6-Phospho-D-gluconate + 2 H+ + NADP+  (cytosol)
   Genes: WP_206380428.1

3. GADktpp, EC 1.1.99.3
   FAD [cytosol] + D-Gluconate [periplasm] <-> FADH2 [cytosol] + 2-Dehydro-D-gluconate [periplasm]
   Genes: WP_006402392.1 and WP_177321743.1